One subsystem of AGORA2 Streptococcus agalactiae BSU451, a genome-scale metabolic model of Streptococcus agalactiae BSU451, version 2.01: 5 reactions and 10 genes.

- S-Alkyl-L-cysteine S-oxide <=> 2-aminoacrylic acid + Alkyl sulfenate in the cytosol. S-Alkyl-L-cysteine S-oxide alkyl-sulfenate-lyase, encoded by WP_000568316.1 or SAG0101_RS120485.
- 2 Aryl thiol + Hydroperoxide <=> H2O + alcohol + Oxidized thiol-containing reductant (R-S-S-R) in the cytosol. thiol-containing-reductant:hydroperoxide oxidoreductase, encoded by ahpC.
- Acetoacetate + Coenzyme M + NADP+ <=> CO2 + NADPH + 2-(2-Oxopropylthio)ethanesulfonate in the cytosol. 2-mercaptoethanesulfonate,acetoacetate:NADP+ oxidoreductase, encoded by WP_000272353.1.
- H+ + NADPH + Oxidized thioredoxin <=> NADP+ + Reduced thioredoxin in the cytosol. Thioredoxin reductase (EC 1.8.1.9), encoded by SAG0101_RS119895 or SAG0101_RS116565.
- 2 Reduced glutathione + thiosulfate(2-) <=> Oxidized glutathione + Hydrogen sulfide + Sulfite in the cytosol. Thiosulfate thiol sulfurtransferase, encoded by QOR44_RS05485 or QOR44_RS00980 or QOR44_RS05490 or SAG0101_RS115925.

Subsystem: Sulfur metabolism